Microbial metabolism in diverse environments - Candidatus Methylomirabilis oxygeniifera (part 2 of 2)
KEGG pathway mox01120
Organism: Candidatus Methylomirabilis oxygeniifera (Prokaryotes > Bacteria > Bacteria incertae sedis > Methylomirabilis)
The steps and any description are KEGG's general ones. This genome's genes are matched to them by orthology.

Further reactions:
  D-Fructose 6-phosphate <=> D-Fructose 1,6-bisphosphate. ATP + D-Fructose 6-phosphate <=> ADP + D-Fructose 1,6-bisphosphate (R00756, EC 2.7.1.11). Catalysed by ATP-dependent phosphofructokinase / diphosphate-dependent phosphofructokinase: DAMO_0695.
  2-Oxo-2,3-dihydrofuran-5-acetate <=> 3-Oxoadipate. 2-Oxo-2,3-dihydrofuran-5-acetate + H2O <=> 3-Oxoadipate (R02991, EC 3.1.1.24). Catalysed by 3-oxoadipate enol-lactonase: DAMO_0872.
  Nitrate <=> Nitrite. Nitrate + Hydroquinone <=> Nitrite + Quinone + H2O (R09497, EC 1.7.5.1). Catalysed by nitrate reductase / nitrite oxidoreductase, alpha subunit: narG; nitrate reductase / nitrite oxidoreductase, beta subunit: narH; nitrate reductase gamma subunit: narI.
  Thiosulfate <=> Tetrathionate. 2 Thiosulfate + Decylubiquinone <=> Tetrathionate + Decylubiquinol (R07177, EC 1.8.5.2). Catalysed by thiosulfate dehydrogenase (quinone) large subunit: DAMO_1987.
  Thiosulfate <=> Sulfate. Thiosulfate + 5 H2O + 8 Ferricytochrome c <=> 2 Sulfate + 8 Ferrocytochrome c + 10 H+ (R10151). Catalysed by sulfur-oxidizing protein SoxY: DAMO_1665.
  (Z)-But-2-ene-1,2,3-tricarboxylate <=> (2S,3R)-3-Hydroxybutane-1,2,3-tricarboxylate. (2S,3R)-3-Hydroxybutane-1,2,3-tricarboxylate <=> (Z)-But-2-ene-1,2,3-tricarboxylate + H2O (R04425, EC 4.2.1.99). Catalysed by aconitate hydratase A / 2-methylisocitrate dehydratase: DAMO_0386.
  Acetaldehyde <=> Acetate. Acetaldehyde + NAD+ + H2O <=> Acetate + NADH + H+ (R00710, EC 1.2.1.3). Catalysed by aldehyde dehydrogenase (NAD+): ycbD (DAMO_0152).
  Acetaldehyde <=> Acetate. Acetaldehyde + NADP+ + H2O <=> Acetate + NADPH + H+ (R00711, EC 1.2.1.-). Catalysed by aldehyde dehydrogenase: aldB (DAMO_1526).
  Glycolate <=> Glyoxylate. Glycolate + Oxygen <=> Glyoxylate + Hydrogen peroxide (R00475, EC 1.1.3.15). Catalysed by glycolate dehydrogenase FAD-linked subunit: glcD (DAMO_3171); glycolate dehydrogenase FAD-binding subunit: DAMO_3172; glycolate dehydrogenase iron-sulfur subunit: DAMO_3031.
  Glycolate <=> Glyoxylate. Glycolate + Acceptor <=> Glyoxylate + Reduced acceptor (R00476, EC 1.1.99.14). Catalysed by glycolate dehydrogenase FAD-linked subunit: glcD; glycolate dehydrogenase FAD-binding subunit: DAMO_3172; glycolate dehydrogenase iron-sulfur subunit: DAMO_3031.
  Pyruvate <=> Acetyl-CoA. Pyruvate + CoA + NAD+ <=> Acetyl-CoA + CO2 + NADH + H+ (R00209, EC 1.2.1.104). Catalysed by pyruvate dehydrogenase E1 component subunit alpha: pdhA (DAMO_1598); pyruvate dehydrogenase E1 component subunit beta: pdhB (DAMO_1597); dihydrolipoyl dehydrogenase: lpD (DAMO_1595); pyruvate dehydrogenase E2 component (dihydrolipoyllysine-residue acetyltransferase): pdhC (DAMO_1596).
  (S)-3-Hydroxybutanoyl-CoA <=> Acetoacetyl-CoA. (S)-3-Hydroxybutanoyl-CoA + NADP+ <=> Acetoacetyl-CoA + NADPH + H+ (R01976, EC 1.1.1.157). Catalysed by 3-hydroxybutyryl-CoA dehydrogenase: hbdA.
  Oxaloacetate <=> Phosphoenolpyruvate. GTP + Oxaloacetate <=> GDP + Phosphoenolpyruvate + CO2 (R00431, EC 4.1.1.32). Catalysed by phosphoenolpyruvate carboxykinase (GTP): pckG (DAMO_2938).
  Oxaloacetate <=> Phosphoenolpyruvate. ITP + Oxaloacetate <=> IDP + Phosphoenolpyruvate + CO2 (R00726, EC 4.1.1.32). Catalysed by phosphoenolpyruvate carboxykinase (GTP): pckG.
  L-Glutamate <=> L-Glutamine. 2 L-Glutamate + 2 Oxidized ferredoxin <=> L-Glutamine + 2-Oxoglutarate + 2 Reduced ferredoxin + 2 H+ (R00021, EC 1.4.7.1). Catalysed by glutamate synthase (ferredoxin): gltB (DAMO_0867).
  L-Glutamate <=> L-Glutamine. 2 L-Glutamate + NADP+ <=> L-Glutamine + 2-Oxoglutarate + NADPH + H+ (R00114, EC 1.4.1.13). Catalysed by glutamate synthase (NADPH) small chain: gltD, DAMO_2587.
  L-Glutamate <=> 2-Oxoglutarate. L-Glutamate + NAD+ + H2O <=> 2-Oxoglutarate + Ammonia + NADH + H+ (R00243, EC 1.4.1.3). Catalysed by glutamate dehydrogenase (NAD(P)+): gdh.
  2-Oxoglutarate <=> Succinyl-CoA. 2-Oxoglutarate + CoA + NAD+ <=> Succinyl-CoA + CO2 + NADH + H+ (R08549, EC 1.2.1.105). Catalysed by dihydrolipoyl dehydrogenase: lpD.
  4-Aminobutanoate <=> Succinate semialdehyde. 4-Aminobutanoate + 2-Oxoglutarate <=> Succinate semialdehyde + L-Glutamate (R01648, EC 2.6.1.19). Catalysed by 4-aminobutyrate aminotransferase / (S)-3-amino-2-methylpropionate transaminase / 5-aminovalerate transaminase: DAMO_0466.
  L-Glutamate <=> L-Glutamyl-tRNA(Glu). tRNA(Glu) + L-Glutamate + ATP <=> L-Glutamyl-tRNA(Glu) + Diphosphate + AMP (R05578, EC 6.1.1.17). Catalysed by glutamyl-tRNA synthetase: gltX (DAMO_1550).
  L-Glutamyl-tRNA(Glu) <=> (S)-4-Amino-5-oxopentanoate. L-Glutamyl-tRNA(Glu) + NADPH + H+ <=> (S)-4-Amino-5-oxopentanoate + tRNA(Glu) + NADP+ (R04109, EC 1.2.1.70). Catalysed by glutamyl-tRNA reductase: hemA (DAMO_1079).
  (S)-4-Amino-5-oxopentanoate <=> 5-Aminolevulinate. 5-Aminolevulinate <=> (S)-4-Amino-5-oxopentanoate (R02272, EC 5.4.3.8). Catalysed by glutamate-1-semialdehyde 2,1-aminomutase: hemL (DAMO_2715), hemL (DAMO_3173).
  5-Aminolevulinate <=> Porphobilinogen. 2 5-Aminolevulinate <=> Porphobilinogen + 2 H2O (R00036, EC 4.2.1.24). Catalysed by porphobilinogen synthase: hemB (DAMO_2716).
  Porphobilinogen <=> Hydroxymethylbilane. 4 Porphobilinogen + H2O <=> Hydroxymethylbilane + 4 Ammonia (R00084, EC 2.5.1.61). Catalysed by hydroxymethylbilane synthase: hemC (DAMO_1080).
  Hydroxymethylbilane <=> Uroporphyrinogen III. Hydroxymethylbilane <=> Uroporphyrinogen III + H2O (R03165, EC 4.2.1.75). Catalysed by uroporphyrinogen III methyltransferase / synthase: DAMO_1081.
  Uroporphyrinogen III <=> Precorrin 2. 2 S-Adenosyl-L-methionine + Uroporphyrinogen III <=> 2 S-Adenosyl-L-homocysteine + Precorrin 2 (R03194, EC 2.1.1.107). Catalysed by uroporphyrinogen III methyltransferase / synthase: DAMO_1081.
  3-Phospho-D-glycerate <=> 3-Phosphonooxypyruvate. 3-Phospho-D-glycerate + NAD+ <=> 3-Phosphonooxypyruvate + NADH + H+ (R01513, EC 1.1.1.95). Catalysed by D-3-phosphoglycerate dehydrogenase / 2-oxoglutarate reductase: serA (DAMO_3100).
  D-Fructose 6-phosphate <=> D-Fructose 1,6-bisphosphate. Diphosphate + D-Fructose 6-phosphate <=> Orthophosphate + D-Fructose 1,6-bisphosphate (R00764, EC 2.7.1.90). Catalysed by ATP-dependent phosphofructokinase / diphosphate-dependent phosphofructokinase: DAMO_0695.
  D-Ribose 5-phosphate <=> 5-Phospho-alpha-D-ribose 1-diphosphate. ATP + D-Ribose 5-phosphate <=> AMP + 5-Phospho-alpha-D-ribose 1-diphosphate (R01049, EC 2.7.6.1). Catalysed by ribose-phosphate pyrophosphokinase: prs (DAMO_0507).
  Glutaryl-CoA <=> Glutaconyl-1-CoA. Glutaryl-CoA + Acceptor <=> Glutaconyl-1-CoA + Reduced acceptor (R05579, EC 1.3.99.32). Catalysed by glutaryl-CoA dehydrogenase (non-decarboxylating): acdA (DAMO_3029).
  L-Serine <=> O-Acetyl-L-serine. L-Serine + Acetyl-CoA <=> O-Acetyl-L-serine + CoA (R00586, EC 2.3.1.30). Catalysed by serine O-acetyltransferase: cysE (DAMO_0698).
  Hydrogen sulfide + O-Acetyl-L-serine <=> Acetate + L-Cysteine. O-Acetyl-L-serine + Hydrogen sulfide <=> L-Cysteine + Acetate (R00897, EC 2.5.1.47). Catalysed by cysteine synthase: cysK (DAMO_1023).
  L-Serine <=> 5,10-Methylenetetrahydromethanopterin. L-Serine + 5,6,7,8-Tetrahydromethanopterin <=> 5,10-Methylenetetrahydromethanopterin + Glycine + H2O (R09099, EC 2.1.2.1). Catalysed by glycine hydroxymethyltransferase: glyA.
  5,10-Methylenetetrahydromethanopterin <=> 5,10-Methenyltetrahydromethanopterin. 5,10-Methylenetetrahydromethanopterin + NADP+ <=> 5,10-Methenyltetrahydromethanopterin + NADPH (R08059, EC 1.5.1.-). Catalysed by methylene-tetrahydromethanopterin dehydrogenase: DAMO_0455.
  2-Phospho-D-glycerate <=> 3-Phospho-D-glycerate (R01518, EC 5.4.2.12). Catalysed by 2,3-bisphosphoglycerate-independent phosphoglycerate mutase: apgM (DAMO_1610).
  alpha-D-Glucose 6-phosphate <=> beta-D-Fructose 6-phosphate (R02740, EC 5.3.1.9). Catalysed by glucose-6-phosphate isomerase: DAMO_0488.
  Homogentisate <=> 4-Maleylacetoacetate. Homogentisate + Oxygen <=> 4-Maleylacetoacetate (R02519, EC 1.13.11.5). Catalysed by homogentisate 1,2-dioxygenase: DAMO_0145.
  4-Hydroxybenzoate <=> Phenol. 4-Hydroxybenzoate <=> Phenol + CO2 (R01238, EC 4.1.1.61). Catalysed by flavin prenyltransferase: yclB (DAMO_1091).
  Formate <=> CO2. Formate + NAD+ <=> H+ + CO2 + NADH (R00519, EC 1.17.1.9). Catalysed by formate dehydrogenase major subunit: fdhA (DAMO_1138).
  Formylmethanofuran <=> Formate. Formylmethanofuran + H2O <=> Formate + Methanofuran (R08060, EC 1.2.7.12). Catalysed by formylmethanofuran dehydrogenase subunit A: fhcA; formylmethanofuran dehydrogenase subunit B: fhcB; formylmethanofuran dehydrogenase subunit C: fhcC; formylmethanofuran dehydrogenase subunit D: DAMO_0456, DAMO_1134.
  Formaldehyde <=> 5,10-Methylenetetrahydromethanopterin. 5,6,7,8-Tetrahydromethanopterin + Formaldehyde <=> 5,10-Methylenetetrahydromethanopterin + H2O (R08058, EC 4.2.1.147). Catalysed by 5,6,7,8-tetrahydromethanopterin hydro-lyase: fae (DAMO_0454).
  L-Aspartate 4-semialdehyde <=> (2S,4S)-4-Hydroxy-2,3,4,5-tetrahydrodipicolinate. L-Aspartate 4-semialdehyde + Pyruvate <=> (2S,4S)-4-Hydroxy-2,3,4,5-tetrahydrodipicolinate + H2O (R10147, EC 4.3.3.7). Catalysed by 4-hydroxy-tetrahydrodipicolinate synthase: dapA (DAMO_2316).
  3-Hydroxypimeloyl-CoA <=> 3-Oxopimeloyl-CoA. 3-Hydroxypimeloyl-CoA + NAD+ <=> 3-Oxopimeloyl-CoA + NADH + H+ (R05305, EC 1.1.1.35). Catalysed by 3-hydroxyacyl-CoA dehydrogenase: DAMO_1230.
  3-Oxopimeloyl-CoA <=> Glutaryl-CoA. 3-Oxopimeloyl-CoA + CoA <=> Glutaryl-CoA + Acetyl-CoA (R05586, EC 2.3.1.16). Catalysed by acetyl-CoA acyltransferase: pimB.
  Ammonia <=> L-Glutamine. ATP + L-Glutamate + Ammonia <=> ADP + Orthophosphate + L-Glutamine (R00253, EC 6.3.1.2). Catalysed by glutamine synthetase: glnA (DAMO_1055).
  Acrylic acid <=> Propenoyl-CoA. Acetyl-CoA + Acrylic acid <=> Acetate + Propenoyl-CoA (R05509, EC 2.8.3.12). Catalysed by glutaconate CoA-transferase, subunit A: DAMO_0596; glutaconate CoA-transferase, subunit B: AtoA (DAMO_0597).
  Methanethiol <=> Hydrogen sulfide. Methanethiol + Oxygen + H2O <=> Hydrogen sulfide + Formaldehyde + Hydrogen peroxide (R01851, EC 1.8.3.4). Catalysed by methanethiol oxidase: DAMO_0405.
  Anthranilate <=> Anthraniloyl-CoA. ATP + Anthranilate + CoA <=> AMP + Diphosphate + Anthraniloyl-CoA (R00982, EC 6.2.1.32). Catalysed by 2-aminobenzoate-CoA ligase: DAMO_2031.
  Nitric oxide <=> Nitrogen. 2 Nitric oxide <=> Nitrogen + Oxygen (R09996). Catalysed by nitric oxide dismutase: DAMO_2434, DAMO_2437.
  Thiosulfate <=> Sulfite. Thiosulfate + Cyanide ion <=> Sulfite + Thiocyanate (R01931, EC 2.8.1.1). Catalysed by thiosulfate/3-mercaptopyruvate sulfurtransferase: DAMO_1016.
  D-Glucose 1-phosphate <=> UDP-glucose. UTP + D-Glucose 1-phosphate <=> Diphosphate + UDP-glucose (R00289, EC 2.7.7.9). Catalysed by UTP--glucose-1-phosphate uridylyltransferase: galU (DAMO_2625).
  UDP-glucose <=> UDP-glucuronate. UDP-glucose + H2O + 2 NAD+ <=> UDP-glucuronate + 2 NADH + 2 H+ (R00286, EC 1.1.1.22). Catalysed by UDPglucose 6-dehydrogenase: rkpK (DAMO_0090).
  Ethanol <=> Acetaldehyde. Ethanol + NAD+ <=> Acetaldehyde + NADH + H+ (R00754, EC 1.1.1.1). Catalysed by alcohol dehydrogenase, propanol-preferring: DAMO_2995.
  D-Fructose <=> D-Fructose 1-phosphate. ATP + D-Fructose <=> ADP + D-Fructose 1-phosphate (R00866, EC 2.7.1.3). Catalysed by ketohexokinase: KHK (DAMO_2523).
  D-Fructose 1-phosphate <=> Glycerone phosphate. D-Fructose 1-phosphate <=> Glycerone phosphate + D-Glyceraldehyde (R02568, EC 4.1.2.13). Catalysed by fructose-bisphosphate aldolase, class II: cbbA.
  beta-D-Glucose <=> beta-D-Glucose 6-phosphate. ATP + beta-D-Glucose <=> ADP + beta-D-Glucose 6-phosphate (R01600, EC 2.7.1.2). Catalysed by glucokinase: glk (DAMO_0484).
  alpha-D-Glucose <=> alpha-D-Glucose 6-phosphate. ATP + alpha-D-Glucose <=> ADP + alpha-D-Glucose 6-phosphate (R01786, EC 2.7.1.2). Catalysed by glucokinase: glk.
  D-Glucose 1-phosphate <=> alpha-D-Glucose 6-phosphate (R00959, EC 5.4.2.2). Catalysed by phosphoglucomutase: DAMO_1547.
  Butanoyl-CoA <=> Crotonoyl-CoA. Butanoyl-CoA + FAD <=> FADH2 + Crotonoyl-CoA (R01175, EC 1.3.8.1). Catalysed by butyryl-CoA dehydrogenase: ivd (DAMO_0645).
  Benzoyl phosphate <=> Benzoate. Benzoyl phosphate + H2O <=> Benzoate + Orthophosphate (R01421, EC 3.6.1.7). Catalysed by acylphosphatase: yccX (DAMO_2921).
  L-Homoserine <=> O-Phospho-L-homoserine. ATP + L-Homoserine <=> ADP + O-Phospho-L-homoserine (R01771, EC 2.7.1.39). Catalysed by homoserine kinase: thrB (DAMO_2974).
  O-Phospho-L-homoserine <=> L-Threonine. O-Phospho-L-homoserine + H2O <=> L-Threonine + Orthophosphate (R01466, EC 4.2.3.1). Catalysed by threonine synthase: thrC (DAMO_0588), thrC (DAMO_1039), DAMO_2062.
  L-Homoserine <=> L-Aspartate 4-semialdehyde. L-Homoserine + NAD+ <=> L-Aspartate 4-semialdehyde + NADH + H+ (R01773, EC 1.1.1.3). Catalysed by homoserine dehydrogenase: hom (DAMO_0587).
  L-Homoserine <=> L-Aspartate 4-semialdehyde. L-Homoserine + NADP+ <=> L-Aspartate 4-semialdehyde + NADPH + H+ (R01775, EC 1.1.1.3). Catalysed by homoserine dehydrogenase: hom.
  LL-2,6-Diaminoheptanedioate <=> meso-2,6-Diaminoheptanedioate (R02735, EC 5.1.1.7). Catalysed by diaminopimelate epimerase: dapF (DAMO_2317).
  meso-2,6-Diaminoheptanedioate <=> L-Lysine. meso-2,6-Diaminoheptanedioate <=> L-Lysine + CO2 (R00451, EC 4.1.1.20). Catalysed by diaminopimelate decarboxylase: DAMO_0097, lysA (DAMO_2318).
  7-Methyl-3-oxo-6-octenoyl-CoA <=> 5-Methylhex-4-enoyl-CoA + Acetyl-CoA. 7-Methyl-3-oxo-6-octenoyl-CoA + CoA <=> 5-Methylhex-4-enoyl-CoA + Acetyl-CoA (R08091, EC 2.3.1.16). Catalysed by acetyl-CoA acyltransferase: pimB.
  5-Methyl-3-oxo-4-hexenoyl-CoA <=> 3-Methylcrotonyl-CoA. 5-Methyl-3-oxo-4-hexenoyl-CoA + CoA <=> 3-Methylcrotonyl-CoA + Acetyl-CoA (R08095, EC 2.3.1.16). Catalysed by acetyl-CoA acyltransferase: pimB.
  2,3,4,5-Tetrahydrodipicolinate <=> (2S,4S)-4-Hydroxy-2,3,4,5-tetrahydrodipicolinate. 2,3,4,5-Tetrahydrodipicolinate + NAD+ + H2O <=> (2S,4S)-4-Hydroxy-2,3,4,5-tetrahydrodipicolinate + NADH + H+ (R04198, EC 1.17.1.8). Catalysed by 4-hydroxy-tetrahydrodipicolinate reductase: dapB (DAMO_2315).
  2,3,4,5-Tetrahydrodipicolinate <=> (2S,4S)-4-Hydroxy-2,3,4,5-tetrahydrodipicolinate. 2,3,4,5-Tetrahydrodipicolinate + NADP+ + H2O <=> (2S,4S)-4-Hydroxy-2,3,4,5-tetrahydrodipicolinate + NADPH + H+ (R04199, EC 1.17.1.8). Catalysed by 4-hydroxy-tetrahydrodipicolinate reductase: dapB.
  N-Succinyl-LL-2,6-diaminoheptanedioate <=> N-Succinyl-2-L-amino-6-oxoheptanedioate. N-Succinyl-LL-2,6-diaminoheptanedioate + 2-Oxoglutarate <=> N-Succinyl-2-L-amino-6-oxoheptanedioate + L-Glutamate (R04475, EC 2.6.1.17). Catalysed by acetylornithine/N-succinyldiaminopimelate aminotransferase: argD (DAMO_0074), argM (DAMO_0154).
  Chloroacetaldehyde <=> Chloroacetic acid. Chloroacetaldehyde + NAD+ + H2O <=> Chloroacetic acid + NADH + H+ (R05286, EC 1.2.1.3). Catalysed by aldehyde dehydrogenase (NAD+): ycbD.
  2-Chloroethanol <=> Chloroacetaldehyde. 2-Chloroethanol + 2 Ferricytochrome cL <=> Chloroacetaldehyde + 2 Ferrocytochrome cL + 2 H+ (R09128, EC 1.1.2.7). Catalysed by methanol dehydrogenase (cytochrome c) subunit 1: mxaF; methanol dehydrogenase (cytochrome c) subunit 2: mxaI.
  trans-3-Chloro-2-propene-1-ol <=> trans-3-Chloroallyl aldehyde. trans-3-Chloro-2-propene-1-ol + NAD+ <=> trans-3-Chloroallyl aldehyde + NADH + H+ (R05233, EC 1.1.1.1). Catalysed by alcohol dehydrogenase, propanol-preferring: DAMO_2995.
  trans-3-Chloroallyl aldehyde <=> trans-3-Chloroacrylic acid. trans-3-Chloroallyl aldehyde + H2O <=> trans-3-Chloroacrylic acid + 2 H+ (R05237, EC 1.2.1.3). Catalysed by aldehyde dehydrogenase (NAD+): ycbD.
  cis-3-Chloro-2-propene-1-ol <=> cis-3-Chloroallyl aldehyde. cis-3-Chloro-2-propene-1-ol + NAD+ <=> cis-3-Chloroallyl aldehyde + NADH + H+ (R05234, EC 1.1.1.1). Catalysed by alcohol dehydrogenase, propanol-preferring: DAMO_2995.
  cis-3-Chloroallyl aldehyde <=> cis-3-Chloroacrylic acid. cis-3-Chloroallyl aldehyde + H2O <=> cis-3-Chloroacrylic acid + 2 H+ (R05238, EC 1.2.1.3). Catalysed by aldehyde dehydrogenase (NAD+): ycbD.
  Benzoylacetyl-CoA <=> Benzoyl-CoA. Benzoylacetyl-CoA + CoA <=> Benzoyl-CoA + Acetyl-CoA (R05506, EC 2.3.1.16). Catalysed by acetyl-CoA acyltransferase: pimB.
  1-Hydroxymethylnaphthalene <=> 1-Naphthaldehyde. 1-Hydroxymethylnaphthalene + NAD+ <=> 1-Naphthaldehyde + NADH + H+ (R06917, EC 1.1.1.1). Catalysed by alcohol dehydrogenase, propanol-preferring: DAMO_2995.
  (2-Naphthyl)methanol <=> 2-Naphthaldehyde. (2-Naphthyl)methanol + NAD+ <=> 2-Naphthaldehyde + NADH + H+ (R06927, EC 1.1.1.1). Catalysed by alcohol dehydrogenase, propanol-preferring: DAMO_2995.
  2,4-Diamino-6-nitrotoluene <=> 2,4-Diamino-6-hydroxylaminotoluene (R08034, EC 1.2.7.1). Catalysed by pyruvate ferredoxin oxidoreductase beta subunit: DAMO_0981.
  Ethanol <=> Acetaldehyde. Ethanol + 2 Ferricytochrome cL <=> Acetaldehyde + 2 Ferrocytochrome cL + 2 H+ (R09127, EC 1.1.2.7). Catalysed by methanol dehydrogenase (cytochrome c) subunit 1: mxaF; methanol dehydrogenase (cytochrome c) subunit 2: mxaI.
  3,24-Dioxocholest-4-en-26-oyl-CoA <=> 3-Oxochol-4-en-24-oyl-CoA. 3,24-Dioxocholest-4-en-26-oyl-CoA + CoA <=> 3-Oxochol-4-en-24-oyl-CoA + Propanoyl-CoA (R13467, EC 2.3.1.16). Catalysed by acetyl-CoA acyltransferase: pimB.
  3,22-Dioxochol-4-en-24-oyl-CoA <=> 3-Oxopregnene-20-carboxyl-CoA. 3,22-Dioxochol-4-en-24-oyl-CoA + CoA <=> 3-Oxopregnene-20-carboxyl-CoA + Acetyl-CoA (R13471, EC 2.3.1.16). Catalysed by acetyl-CoA acyltransferase: pimB.
  3-[(3aS,4S,5R,7aS)-5-Hydroxy-7a-methyl-1-oxooctahydro-1H-inden-4-yl]-3-oxopropanoyl-CoA <=> (3aS,4S,5R,7aS)-5-Hydroxy-7a-methyl-1-oxooctahydro-1H-indene-4-carboxyl-CoA + Acetyl-CoA. 3-[(3aS,4S,5R,7aS)-5-Hydroxy-7a-methyl-1-oxooctahydro-1H-inden-4-yl]-3-oxopropanoyl-CoA + CoA <=> (3aS,4S,5R,7aS)-5-Hydroxy-7a-methyl-1-oxooctahydro-1H-indene-4-carboxyl-CoA + Acetyl-CoA (R13479, EC 2.3.1.16). Catalysed by acetyl-CoA acyltransferase: pimB.
  9-Carboxy-6-methyl-3,7-dioxononanoyl-CoA <=> 7-Carboxy-4-methyl-5-oxoheptanoyl-CoA. 9-Carboxy-6-methyl-3,7-dioxononanoyl-CoA + CoA <=> 7-Carboxy-4-methyl-5-oxoheptanoyl-CoA + Acetyl-CoA (R13483, EC 2.3.1.16). Catalysed by acetyl-CoA acyltransferase: pimB.

Other genes on the map:
  Conserved hypothetical protein (DAMO_0113): putative mxaJ (mxaJ1), involved in methanol dehydrogenase [K16254]
  Conserved hypothetical protein (DAMO_0136): putative mxaJ (mxaJ3), involved in methanol dehydrogenase [K16254]
  mxaG (DAMO_0114): mxaG (Cytochrome c1 precursor) involved in Methanol dehydrogenase (mxaG1) [K16255]
  mxaG (DAMO_0138): mxaG (cytochrome c1 precursor) involved in methanol dehydrogenase (mxaG3) [K16255]
  DAMO_0118: Putative mxaA protein, involved in Ca2+ insertion in methanol dehydrogenase [K16256]
  DAMO_0119: Putative mxaC protein, involved in Ca2+ insertion in methanol dehydrogenase [K16257]
  DAMO_0120: Putative mxaK protein, involved in Ca2+ insertion into methanol dehydrogenase [K16258]
  DAMO_0121: Putative fused mxaL and mxaD proteins, involved in Ca2+ insertion into methanol dehydrogenase [K16259]

Modules complete in this genome:
  Pentose phosphate pathway (Pentose phosphate cycle) (M00004)
  Pentose phosphate pathway, oxidative phase, glucose-6P => ribulose-5P (M00006)
  Pentose phosphate pathway, non-oxidative phase, fructose-6P => ribose-5P (M00007)
  Assimilatory sulfate reduction, sulfate => H2S (M00176)
  Methane oxidation, methanotroph, methane => formaldehyde (M00174)
  CAM (Crassulacean acid metabolism), dark (M00168)
  Reductive pentose phosphate cycle (Calvin cycle) (M00165)

Related pathways:
  Glycolysis / Gluconeogenesis; Citrate cycle (TCA cycle); Pentose phosphate pathway; Fructose and mannose metabolism; Ascorbate and aldarate metabolism; Purine metabolism; Glycine, serine and threonine metabolism; Lysine biosynthesis; Lysine degradation; Tyrosine metabolism; Phenylalanine metabolism; Benzoate degradation; Inositol phosphate metabolism; Pyruvate metabolism; Chloroalkane and chloroalkene degradation; Naphthalene degradation; Aminobenzoate degradation; Glyoxylate and dicarboxylate metabolism; Styrene degradation; Methane metabolism; Carbon fixation by Calvin cycle; Vitamin B6 metabolism; Nicotinate and nicotinamide metabolism; Pinene, camphor and geraniol degradation; Nitrogen metabolism; Sulfur metabolism
